One subsystem of bin2.mdl (vicru93/Community-scale-metabolic-modelling-in-AD), a genome-scale metabolic model of an organism or community that the file does not name: 10 reactions and 15 genes.
The model file names no subsystems; reactions are grouped by the subsystem or pathway that their identifiers have in BiGG, VMH, KEGG or MetaCyc, so a group may be only a fragment of its pathway.

1. 5,10-methylenetetrahydrofolate:NADP+ oxidoreductase, EC 1.5.1.5
   NADP + 5-10-Methylenetetrahydrofolate <-> NADPH + 5-10-Methenyltetrahydrofolate  (cytosol)
   Genes: bin2_IDBA_re-assembly_contigs.fa_assembly.RAST.CDS.2713

2. 5,10-Methenyltetrahydrofolate 5-hydrolase(decyclizing), EC 3.5.4.9
   H2O + 5-10-Methenyltetrahydrofolate <-> H+ + 10-Formyltetrahydrofolate  (cytosol)
   Genes: bin2_IDBA_re-assembly_contigs.fa_assembly.RAST.CDS.2713

3. 5-Formiminotetrahydrofolate ammonia-lyase (cyclizing), EC 4.3.1.4
   NH3 + 5-10-Methenyltetrahydrofolate -> 2 H+ + 5-Formiminotetrahydrofolate  (cytosol)
   Genes: bin2_IDBA_re-assembly_contigs.fa_assembly.RAST.CDS.2712 and bin2_IDBA_re-assembly_contigs.fa_assembly.RAST.CDS.2162 and bin2_IDBA_re-assembly_contigs.fa_assembly.RAST.CDS.2712_mRNA and bin2_IDBA_re-assembly_contigs.fa_assembly.RAST.CDS.2162_mRNA

4. rxn03005, EC 2.1.2.2
   2 H+ + Tetrahydrofolate + N-Formyl-GAR <-> H2O + 5-10-Methenyltetrahydrofolate + GAR  (cytosol)
   Genes: bin2_IDBA_re-assembly_contigs.fa_assembly.RAST.CDS.2330_mRNA and bin2_IDBA_re-assembly_contigs.fa_assembly.RAST.CDS.2330

5. S-Aminomethyldihydrolipoylprotein:(6S)-tetrahydrofolate aminomethyltransferase (ammonia-forming), EC 2.1.2.10
   H2O + 5-10-Methenyltetrahydrofolate <-> H+ + 5-Formyltetrahydrofolate  (cytosol)
   Genes: bin2_IDBA_re-assembly_contigs.fa_assembly.RAST.CDS.2361_mRNA and bin2_IDBA_re-assembly_contigs.fa_assembly.RAST.CDS.2361

6. 5-Formyltetrahydrofolate cyclo-ligase (ADP-forming), EC 6.3.3.2
   ATP + 5-Formyltetrahydrofolate -> ADP + Phosphate + 5-10-Methenyltetrahydrofolate  (cytosol)
   Genes: bin2_IDBA_re-assembly_contigs.fa_assembly.RAST.CDS.555_mRNA and bin2_IDBA_re-assembly_contigs.fa_assembly.RAST.CDS.555

7. Formate:tetrahydrofolate ligase (ADP-forming), EC 6.3.4.3
   ATP + Formate + Tetrahydrofolate -> ADP + Phosphate + 10-Formyltetrahydrofolate  (cytosol)
   Genes: bin2_IDBA_re-assembly_contigs.fa_assembly.RAST.CDS.2167 and bin2_IDBA_re-assembly_contigs.fa_assembly.RAST.CDS.2167_mRNA

8. 5,6,7,8-Tetrahydrofolate:NADP+ oxidoreductase, EC 1.5.1.3
   NADP + Tetrahydrofolate <-> NADPH + H+ + Dihydrofolate  (cytosol)
   Genes: bin2_IDBA_re-assembly_contigs.fa_assembly.RAST.CDS.950_mRNA and bin2_IDBA_re-assembly_contigs.fa_assembly.RAST.CDS.950

9. Dihydrofolate:NADP+ oxidoreductase, EC 1.5.1.3
   NADP + Dihydrofolate <-> NADPH + H+ + Folate  (cytosol)
   Genes: bin2_IDBA_re-assembly_contigs.fa_assembly.RAST.CDS.950_mRNA and bin2_IDBA_re-assembly_contigs.fa_assembly.RAST.CDS.950

10. 5-methyltetrahydrofolate:NAD+ oxidoreductase, EC 1.5.1.20
   NADH + H+ + 5-10-Methylenetetrahydrofolate -> NAD + 5-Methyltetrahydrofolate  (cytosol)

Genes: bin2_IDBA_re-assembly_contigs.fa_assembly.RAST.CDS.2713, bin2_IDBA_re-assembly_contigs.fa_assembly.RAST.CDS.2712, bin2_IDBA_re-assembly_contigs.fa_assembly.RAST.CDS.2162, bin2_IDBA_re-assembly_contigs.fa_assembly.RAST.CDS.2712_mRNA, bin2_IDBA_re-assembly_contigs.fa_assembly.RAST.CDS.2162_mRNA, bin2_IDBA_re-assembly_contigs.fa_assembly.RAST.CDS.555_mRNA, bin2_IDBA_re-assembly_contigs.fa_assembly.RAST.CDS.555, bin2_IDBA_re-assembly_contigs.fa_assembly.RAST.CDS.2167, bin2_IDBA_re-assembly_contigs.fa_assembly.RAST.CDS.2167_mRNA, bin2_IDBA_re-assembly_contigs.fa_assembly.RAST.CDS.2330_mRNA, bin2_IDBA_re-assembly_contigs.fa_assembly.RAST.CDS.2330, bin2_IDBA_re-assembly_contigs.fa_assembly.RAST.CDS.2361_mRNA, bin2_IDBA_re-assembly_contigs.fa_assembly.RAST.CDS.2361, bin2_IDBA_re-assembly_contigs.fa_assembly.RAST.CDS.950_mRNA, bin2_IDBA_re-assembly_contigs.fa_assembly.RAST.CDS.950

Subsystem: One carbon pool by folate